# Cardiolipin Biosynthesis CL(8:0/11:0/i-21:0/25:0) (SMP0667938)

Organism: Rattus norvegicus
Category: Metabolite Pathway / Metabolic
Propagated by homology from SMP0226972

## Summary
Cardiolipin (CL) is an important component of the inner mitochondrial membrane where it constitutes about 20% of the total lipid composition. It is essential for the optimal function of numerous enzymes that are involved in mitochondrial energy metabolism (Wikipedia). Cardiolipin biosynthesis occurs mainly in the mitochondria, but there also exists an alternative synthesis route for CDP-diacylglycerol that takes place in the endoplasmic reticulum. This second route may supplement this pathway. All membrane-localized enzymes are coloured dark green in the image. First, dihydroxyacetone phosphate (or glycerone phosphate) from glycolysis is used by the cytosolic enzyme glycerol-3-phosphate dehydrogenase [NAD(+)] to synthesize sn-glycerol 3-phosphate. Second, the mitochondrial outer membrane enzyme glycerol-3-phosphate acyltransferase esterifies an acyl-group to the sn-1 position of sn-glycerol 3-phosphate to form 1-acyl-sn-glycerol 3-phosphate (lysophosphatidic acid or LPA). Third, the enzyme 1-acyl-sn-glycerol-3-phosphate acyltransferase converts LPA into phosphatidic acid (PA or 1,2-diacyl-sn-glycerol 3-phosphate) by esterifying an acyl-group to the sn-2 position of the glycerol backbone. PA is then transferred to the inner mitochondrial membrane to continue cardiolipin synthesis. Fourth, magnesium-dependent phosphatidate cytidylyltransferase catalyzes the conversion of PA into CDP-diacylglycerol. Fifth, CDP-diacylglycerol--glycerol-3-phosphate 3-phosphatidyltransferase synthesizes phosphatidylglycerophosphate (PGP). Sixth, phosphatidylglycerophosphatase and protein-tyrosine phosphatase dephosphorylates PGP to form phosphatidylglycerol (PG). Last, cardiolipin synthase catalyzes the synthesis of cardiolipin by transferring a phosphatidyl group from a second CDP-diacylglycerol to PG. It requires a divalent metal cation cofactor.

## References
PMID 15057822, PMID 22673903, PMID 15489334, PMID 15632090